Fructose and mannose metabolism in Saccharomyces cerevisiae S288C
Subsystem of Model Exported from COBRA Toolbox (hongzhonglu/yeast_GEM_multi_omics_analysis), a genome-scale metabolic model of Saccharomyces cerevisiae S288C. It holds 8 reactions and 8 genes.

reaction | equation | compartment | EC | gene rule | PMID
D-sorbitol dehydrogenase (D-fructose producing) | D-glucitol + NAD -> D-fructose + H+ + NADH | cytoplasm | - | SOR2 [YDL246C] or SOR1 [YJR159W] | -
mannose-1-phosphate guanylyltransferase | D-mannose 1-phosphate + GTP + H+ -> diphosphate + GDP-alpha-D-mannose | cytoplasm | - | PSA1 [YDL055C] | -
phosphomannomutase | D-mannose 1-phosphate <-> D-mannose 6-phosphate | cytoplasm | - | SEC53 [YFL045C] | -
mannose-6-phosphate isomerase | D-mannose 6-phosphate <-> D-fructose 6-phosphate | cytoplasm | - | PMI40 [YER003C] | -
fructose-1-phosphate kinase | ATP + D-fructose 1-phosphate -> ADP + D-fructose 1,6-bisphosphate + H+ | cytoplasm | - | - | -
2-O-(6-phospho-alpha-D-mannosyl)-D-glycerate 6-phosphomannohydrolase | H2O + 2-O-(6-phospho-alpha-D-mannosyl)-D-glycerate -> D-mannose 6-phosphate + D-Glycerate | cytoplasm | - | AMS1 [YGL156W] | -
Alpha-mannosidase (EC 3.2.1.24) (Alpha-D-mannoside mannohydrolase) | H2O + alpha-D-mannoside -> alpha-D-mannopyranose + non glycosylated sugar acceptor | cytoplasm | - | AMS1 [YGL156W] | -
D-glyceraldehyde kinase | ATP + D-glyceraldehyde -> ADP + glyceraldehyde 3-phosphate + H+ | cytoplasm | - | DAK1 [YML070W] or DAK2 [YFL053W] | -

Genes: SOR2, SOR1, PSA1, PMI40, SEC53, AMS1, DAK1, DAK2